Lipopolysaccharide biosynthesis in Comamonas testosteroni ATCC 11996
Subsystem of AGORA2 Comamonas testosteroni ATCC 11996, a genome-scale metabolic model of Comamonas testosteroni ATCC 11996, version 2.01. It holds 30 reactions and 13 genes.

1. 3-deoxy-D-manno-octulosonic-acid 8-phosphate synthease, reversible (KDOPSr), EC 2.5.1.55
   D-Arabinose 5-phosphate + Water + Phosphoenolpyruvate <-> 3-Deoxy-D-manno-octulosonate 8-phosphate + hydrogenphosphate  (cytosol)
   Genes: CTATCC11996_RS11905

2. 3-deoxy-manno-octulosonate-8-phosphatase (KDOPP), EC 3.1.3.45
   Water + 3-Deoxy-D-manno-octulosonate 8-phosphate -> 3-Deoxy-D-manno-2-octulosonate + hydrogenphosphate  (cytosol)
   Genes: CTATCC11996_RS01610

3. 3-deoxy-manno-octulosonate cytidylyltransferase (KDOCT2), EC 2.7.7.38
   CTP + 3-Deoxy-D-manno-2-octulosonate -> CMP-3-deoxy-D-manno-octulosonate + Diphosphate  (cytosol)
   Genes: CTATCC11996_RS10165

4. 3-deoxy-D-manno-octulosonic acid transferase (CDOSKT), EC 2.4.99.13
   CMP-3-deoxy-D-manno-octulosonate + KDO-lipid IV(A) <-> CMP + proton + KDO(2)-lipid IV(A)  (cytosol)
   Genes: CTATCC11996_RS18840

5. Endotoxin Synthesis (lauroyl transferase) (EDTXS1), EC 2.3.1.-
   Dodecanoyl-ACP (n-C12:0ACP) + KDO(2)-lipid IV(A) -> acyl carrier protein + KDO(2)-lipid IV(A) with laurate  (cytosol)
   Genes: CTATCC11996_RS06195 or CTATCC11996_RS06190

6. Endotoxin Synthesis (myristoyl transferase) (EDTXS2), EC 2.3.1.-
   KDO(2)-lipid IV(A) with laurate + Myristoyl-ACP (n-C14:0ACP) -> acyl carrier protein + KDO(2)-lipid (A)  (cytosol)

7. heptosyltransferase I (LPS core synthesis) (HEPT1), EC 2.4.1.-
   ADP-L-glycero-D-manno-heptose + KDO(2)-lipid (A) -> ADP + proton + heptosyl-kdo2-lipidA  (cytosol)

8. heptosyltransferase II (LPS core synthesis) (HEPT2), EC 2.4.1.-
   ADP-L-glycero-D-manno-heptose + heptosyl-kdo2-lipidA -> ADP + proton + heptosyl-heptosyl-kdo2-lipidA  (cytosol)

9. LPS heptose kinase I (LPS core synthesis) (HEPK1), EC 2.7.1.166
   ATP + heptosyl-heptosyl-kdo2-lipidA -> ADP + proton + phospho-heptosyl-heptosyl-kdo2-lipidA  (cytosol)

10. heptosyltransferase III (LPS core synthesis) (HEPT3), EC 2.4.1.-
   ADP-L-glycero-D-manno-heptose + phospho-heptosyl-heptosyl-kdo2-lipidA -> ADP + proton + heptosyl-phospho-heptosyl-heptosyl-kdo2-lipidA  (cytosol)

11. LPS heptose kinase II (LPS core synthesis) (HEPK2), EC 2.7.1.167
   ATP + heptosyl-phospho-heptosyl-heptosyl-kdo2-lipidA -> ADP + proton + phospho-heptosyl-phospho-heptosyl-heptosyl-kdo2-lipidA  (cytosol)

12. 3-deoxy-D-manno-octulosonic acid transferase III (LPS core biosynthesis) (MOAT3C), EC 2.4.99.12
   CMP-3-deoxy-D-manno-octulosonate + phospho-heptosyl-phospho-heptosyl-heptosyl-kdo2-lipidA -> CMP + proton + kdo-phospho-heptosyl-phospho-heptosyl-heptosyl-kdo2-lipidA  (cytosol)

13. rhamnosyltransferase I (LPS core biosynthesis) (RHAT1), EC 2.4.1.-
   dTDP-L-rhamnose + kdo-phospho-heptosyl-phospho-heptosyl-heptosyl-kdo2-lipidA -> dTDP + proton + inner core oligosaccharide lipid A (E coli)  (cytosol)

14. glucosyltransferase I (LPS core synthesis) (GLCTR1), EC 2.4.1.-
   inner core oligosaccharide lipid A (E coli) + UDPglucose -> glucosyl-inner core oligosaccharide lipid A + proton + UDP  (cytosol)

15. galactosyltransferase I (LPS core synthesis) (GALT1), EC 2.4.1.-
   glucosyl-inner core oligosaccharide lipid A + UDPglucose -> galactosyl-glucosyl-inner core oligosaccharide lipid A + proton + UDP  (cytosol)

16. glucosyltransferase II (LPS core synthesis) (GLCTR2), EC 2.4.1.-
   galactosyl-glucosyl-inner core oligosaccharide lipid A + UDPglucose -> glucosyl-galactosyl-glucosyl-inner core oligosaccharide lipid A + proton + UDP  (cytosol)

17. glucosyltransferase III (LPS core synthesis) (GLCTR3), EC 2.4.1.-
   glucosyl-galactosyl-glucosyl-inner core oligosaccharide lipid A + UDPglucose -> glucosyl-glucosyl-galactosyl-glucosyl-inner core oligosaccharide lipid A + proton + UDP  (cytosol)

18. heptosyltransferase IV (LPS core synthesis) (HEPT4), EC 2.4.1.56
   ADP-L-glycero-D-manno-heptose + glucosyl-glucosyl-galactosyl-glucosyl-inner core oligosaccharide lipid A -> ADP + core oligosaccharide lipid A + proton  (cytosol)

19. 3-deoxy-D-manno-octulosonic acid transferase (MOAT), EC 2.4.99.12
   CMP-3-deoxy-D-manno-octulosonate + 2,3,23-Tetrakis(beta-hydroxymyristoyl)-D-glucosaminyl-1,6-beta-D-glucosamine 1,4-bisphosphate -> CMP + proton + KDO-lipid IV(A)  (cytosol)
   Genes: CTATCC11996_RS18840

20. sedoheptulose 7-phosphate isomerase (reversible) (S7PIr), EC 5.3.1.-
   Sedoheptulose 7-phosphate <-> D-Glycero-D-manno-heptose 7-phosphate  (cytosol)

21. D-glycero-D-manno-heptose 7-phosphate kinase (GMHEPK), EC 2.7.1.167, 2.7.7.70
   ATP + D-Glycero-D-manno-heptose 7-phosphate -> ADP + D-Glycero-D-manno-heptose 1,7-bisphosphate + proton  (cytosol)

22. D-glycero-D-manno-heptose 1,7-bisphosphate phosphatase (GMHEPPA), EC 3.1.3.82, 3.1.3.83
   D-Glycero-D-manno-heptose 1,7-bisphosphate + Water -> D-Glycero-D-manno-heptose 1-phosphate + hydrogenphosphate  (cytosol)
   Genes: CTATCC11996_RS04150

23. D-glycero-D-manno-hepose 1-phosphate adenyltransferase (GMHEPAT), EC 2.7.1.167, 2.7.7.70
   ATP + D-Glycero-D-manno-heptose 1-phosphate + proton -> ADP-D-glycero-D-manno-heptose + Diphosphate  (cytosol)

24. ADP-D-glycero-D-manno-heptose epimerase (AGMHE), EC 5.1.3.20
   ADP-D-glycero-D-manno-heptose -> ADP-L-glycero-D-manno-heptose  (cytosol)

25. dTDP-4-dehydrorhamnose reductase, reversible (TDPDRRr), EC 1.1.1.133
   dTDP-4-dehydro-6-deoxy-L-mannose(2-) + proton + Nicotinamide adenine dinucleotide phosphate - reduced <-> dTDP-L-rhamnose + Nicotinamide adenine dinucleotide phosphate  (cytosol)
   Genes: CTATCC11996_RS04110

26. UDP-3-O-acetylglucosamine deacetylase (UHGADA), EC 3.5.1.108
   Water + UDP-3-O-(3-hydroxytetradecanoyl)-N-acetylglucosamine -> Acetate + UDP-3-O-(3-hydroxytetradecanoyl)-D-glucosamine  (cytosol)
   Genes: CTATCC11996_RS23000

27. UDP-3-O-(3-hydroxymyristoyl)glucosamine acyltransferase (U23GAAT), EC 2.3.1.191
   (R)-3-Hydroxytetradecanoyl-[acyl-carrier protein] + UDP-3-O-(3-hydroxytetradecanoyl)-D-glucosamine -> acyl carrier protein + proton + UDP-2,3-bis(3-hydroxytetradecanoyl)glucosamine  (cytosol)
   Genes: CTATCC11996_RS21235

28. Lipid A disaccaride synthase (LPADSS), EC 2.4.1.182
   2,3-Bis(3-hydroxytetradecanoyl)-beta-D-glucosaminyl 1-phosphate + UDP-2,3-bis(3-hydroxytetradecanoyl)glucosamine -> proton + Lipid A Disaccharide + UDP  (cytosol)
   Genes: CTATCC11996_RS21220

29. Tetraacyldisaccharide 4kinase (TDSK), EC 2.7.1.130
   ATP + Lipid A Disaccharide -> ADP + proton + 2,3,23-Tetrakis(beta-hydroxymyristoyl)-D-glucosaminyl-1,6-beta-D-glucosamine 1,4-bisphosphate  (cytosol)
   Genes: CTATCC11996_RS10175

30. UDP-sugar hydrolase (USHD), EC 3.6.1.45
   Water + UDP-2,3-bis(3-hydroxytetradecanoyl)glucosamine -> 2 proton + 2,3-Bis(3-hydroxytetradecanoyl)-beta-D-glucosaminyl 1-phosphate + UMP  (cytosol)
   Genes: CTATCC11996_RS11575

Genes: CTATCC11996_RS18840, CTATCC11996_RS06195, CTATCC11996_RS06190, CTATCC11996_RS04150, CTATCC11996_RS10165, CTATCC11996_RS01610, CTATCC11996_RS11905, CTATCC11996_RS21220, CTATCC11996_RS04110, CTATCC11996_RS10175, CTATCC11996_RS21235, CTATCC11996_RS23000, CTATCC11996_RS11575